# Degradation of flavonoids - Lactiplantibacillus plantarum WCFS1
KEGG pathway lpl00946
Organism: Lactiplantibacillus plantarum WCFS1 (Prokaryotes > Bacteria > Bacilli > Lactiplantibacillus)
Derived from the reference map by orthology, which does not show that the pathway is active here.
Class: Metabolism > Biosynthesis of other secondary metabolites

Reactions:
- Rutin => Isoquercitrin. Rutin + H2O <=> Isoquercitrin + beta-L-Rhamnose (R13063, EC 3.2.1.40). Catalysed by alpha-L-rhamnosidase: ram1 (lp_3471), ram2 (lp_3473).
- Naringin => Naringenin 7-O-beta-D-glucoside. Naringin + H2O <=> Naringenin 7-O-beta-D-glucoside + beta-L-Rhamnose (R13064, EC 3.2.1.40). Catalysed by alpha-L-rhamnosidase: ram1, ram2.
